Reactions with no subsystem in Alistipes ihumii AP11
Subsystem of 1211813.139 (emmamglass/ProbioticsAndWomensHealth), a genome-scale metabolic model of Alistipes ihumii AP11. It holds 87 reactions and 98 genes.
The model names genes by KEGG entries, such as abq:ABAZ39_23835. These are probably homologs, not this organism's own genes.

1. dTDPglucose 4-epimerase, EC 5.1.3.2
   dTDPglucose <-> dTDP-galactose  (cytosol)
   Genes: abq:ABAZ39_23835 or tvi:Thivi_2686 or ald:GFH31_08345 or thb:N186_08950

2. UDP-N-acetyl-D-glucosamine:protein-O-beta-N-acetyl-D-glucosaminyl transferase, EC 2.4.1.255
   [Protein]-L-serine + UDP-N-acetylglucosamine <-> UDP + [Protein]-3-O-(N-acetyl-D-glucosaminyl)-L-serine  (cytosol)
   Genes: ali:AZOLI_3149 or acy:Anacy_3574

3. Glycodeoxycholate amidohydrolase, EC 3.5.1.24
   Glycodeoxycholate + H2O <-> Deoxycholate + Glycine  (cytosol)
   Genes: bdo:EL88_06530 or mmed:Mame_02196

4. Protein biosynthesis
   0.5 L-Alanine + 0.25 L-Arginine + 0.5 L-Asparagine + 0.5 L-Aspartate + 0.05 L-Cysteine + 0.25 L-Glutamine + 0.5 L-Glutamate + 0.5 Glycine + 0.05 L-Histidine + 0.5 L-Isoleucine + 0.5 L-Leucine + 0.5 L-Lysine + 0.25 L-Methionine + 0.5 L-Phenylalanine + 0.25 L-Proline + 0.5 L-Serine + 0.5 L-Threonine + 0.05 L-Tryptophan + 0.25 L-Tyrosine + 0.5 L-Valine + H2O + 20 ATP -> Protein biosynthesis + 20 ADP + 20 Phosphate  (cytosol)

5. Biomass Reaction
   0.4 Protein biosynthesis + 0.15 RNA transcription + 0.05 DNA replication + 0.05 Lipid + 0.2 Cofactor Pool + 20 H2O + 20 ATP -> Biomass + 20 ADP + 20 Phosphate  (cytosol)

6. Taurodeoxycholate amidohydrolase, EC 3.5.1.24
   Taurodeoxycholate + H2O <-> Taurine + Deoxycholate  (cytosol)
   Genes: bdo:EL88_06530 or mmed:Mame_02196

7. R05659
   2-Inosose -> D-2,3-Diketo 4-deoxy-epi-inositol + H2O  (cytosol)
   Genes: mph:MLP_39370

8. ATP:adenylylsulfate 3'-phosphotransferase, EC 2.7.1.25
   Adenylylselenate + ATP <-> 3'-Phosphoadenylylselenate + ADP + H+  (cytosol)
   Genes: rpe:RPE_1761 or rha:RHA1_ro01518 or nio:NITINOP_1277 or gxl:H845_1736 or cad:Curi_c25190

9. Dihydrolipoamide Dehydrogenase, EC 1.8.1.4
   Dihydrolipoamide + NAD <-> Lipoamide + NADH + H+  (cytosol)
   Genes: ald:GFH31_11510

10. 3-Methyl-2-Oxobutanoate:Lipoamide Oxidoreductase(Decarboxylating And Acceptor-2-Methylpropanoylating), EC 1.2.4.4
   3-Methyl-2-oxobutanoate + H+ + Lipoamide -> S-(2-Methylpropionyl)-dihydrolipoamide + CO2  (cytosol)
   Genes: ald:GFH31_11505 or sta:STHERM_c19760

11. 2-oxoisovalerate dehydrogenase, putative / 3-methyl-2-oxobutanoate dehydrogenase, putative / branched-chain alpha-keto acid dehydrogenase E1 alpha subunit, putative, EC 1.2.4.4
   2-Oxo-3-methylvalerate + H+ + Lipoamide <-> S-(2-Methylbutanoyl)-dihydrolipoamide + CO2  (cytosol)
   Genes: ald:GFH31_11505 or sta:STHERM_c19760

12. tRNA-guanine:queuine tRNA-ribosyltransferase, EC 2.4.2.29
   Base Q + tRNA guanine <-> tRNA queuine + Guanine  (cytosol)
   Genes: psf:PSE_3210 or ald:GFH31_07060 or dex:HWD60_19000

13. 2-oxoglutarate synthase, EC 1.2.7.3
   CO2 + H+ + Succinyl-CoA + Reducedferredoxin <-> CoA + 2-Oxoglutarate + Oxidizedferredoxin  (cytosol)
   Genes: aok:A3BBH6_23570 or ald:GFH31_02195 or ald:GFH31_02200 or ald:GFH31_02190 or ald:GFH31_02205 or rbc:BN938_1602

14. (FeFe)-hydrogenase, EC 1.12.7.2, 1.12.99.-
   2 H+ + 2 Reducedferredoxin <-> 2 Oxidizedferredoxin + H2  (cytosol)
   Genes: thg:TCELL_1277 or vai:BU251_04515

15. rxn41598_c, EC 1.18.6.2
   12 Reduced-ferredoxins + 40 H2O + 40 ATP + N2 <-> 12 Oxidized-ferredoxins + 40 ADP + 40 Phosphate + 2 NH3 + 26 H+ + 3 H2  (cytosol)

16. Glucose 6-Phosphate Dehydrogenase (G6P-A), EC 1.1.1.49
   6-O-phosphonato-alpha-D-glucopyranose + NADP <-> NADPH + H+ + 6-phospho-D-glucono-1-5-lactone  (cytosol)
   Genes: parc:CI960_07185

17. Melibiose Galactohydrolase (Glc-A)
   H2O + Melibiose <-> Galactose + ALPHA-D-GLUCOSE  (cytosol)
   Genes: ald:GFH31_05315 or ald:GFH31_05310 or ald:GFH31_10330

18. B-Galactosidase, EC 3.2.1.108, 3.2.1.23
   D-Glucose + Galactose -> LACT + H2O  (cytosol)
   Genes: seon:BWZ22_11710 or ald:GFH31_11205 or tth:TT_P0220 or ald:GFH31_06065 or ald:GFH31_07480 or lrs:PX52LOC_03356

19. Alpha-Amylase, Amy3, Putative / 1,4-Alpha-D-Glucan Glucanohydrolase, Putative, EC 3.2.1.1
   Starch <-> Dextrin  (cytosol)
   Genes: afd:Alfi_1768 or ald:GFH31_07300

20. Pled, EC 2.7.7.65
   2 GTP <-> cdiGMP + 2 PPi + 2 H+  (cytosol)
   Genes: pser:ABRG53_2373 or wsu:WS0344 or mfla:GO485_06605 or nko:Niako_1300 or paco:AACT_2886 or tam:Theam_0166 or ank:AnaeK_3557

21. N-Acetylmuramoyl-Ala amidohydrolase, EC 3.5.1.28
   N-Acetylmuramoyl-Ala + H2O <-> N-Acetyl-D-muramoate + L-Alanine  (cytosol)
   Genes: rst:ATY39_07855 or pek:FFJ24_018405 or thet:F1847_00260 or agd:FRZ59_04470 or ald:GFH31_10635 or top:TOPB45_0428 or bcx:BCA_1108 or srq:SR187_6300

22. 3'(2'),5'-BISPHOSPHATE-NUCLEOTIDASE-RXN, EC 3.1.3.7
   Adenosine 3-5-bisphosphate + H2O -> Phosphate + AMP  (cytosol)
   Genes: pmuc:ING2E5A_1645 or ald:GFH31_04130 or dal:Dalk_2742 or ald:GFH31_06420

23. Hydrogen Sulfide Nadp Oxidoreductase
   H2S + 3 H2O + NADP <-> Sulfite + NADPH + 5 H+  (cytosol)
   Genes: rpc:RPC_0660 or obt:OPIT5_22770

24. O3-Acetyl-L-serine acetate-lyase (adding hydrogen sulfide), EC 2.5.1.47, 2.5.1.49
   H2S2O3 + O-Acetyl-L-serine + trdrd <-> Acetate + H+ + Sulfite + L-Cysteine + trdox  (cytosol)
   Genes: cli:Clim_1825 or bhf:C3V43_09280 or pfla:Pflav_073950

25. 4-(phosphonooxy)threonine:NAD oxidoreductase, EC 1.1.1.262
   NAD + 4-(Phosphonooxy)-threonine -> NADH + CO2 + 3-Amino-2-oxopropyl phosphate  (cytosol)
   Genes: ald:GFH31_06290 or rhj:HZY79_12550

26. Cyanoglycoside glucohydrolase, EC 3.2.1.21
   Cyanoglycoside + H2O <-> Cyanohydrin + D-Glucose  (cytosol)
   Genes: cja:CJA_1140

27. Monocarboxylic acid amide amidohydrolase, EC 3.5.1.4
   Monocarboxylic acid amide + H2O <-> NH3 + Carboxylic acid  (cytosol)
   Genes: lagg:B0E33_10030

28. 1.3.1.10-RXN, EC 1.3.1.104, 1.3.1.39
   Acyl-[acyl-carrier protein] + NADP <-> trans-2,3-Dehydroacyl-[acyl-carrier protein] + NADPH + H+  (cytosol)
   Genes: ald:GFH31_10455

29. Aconitate Hydratase, Glyoxysome, EC 4.2.1.3
   Citrate <-> Isocitrate  (cytosol)
   Genes: ald:GFH31_06410

30. 2-Propyn-1-al:NAD+ oxidoreductase, EC 1.2.1.3
   2-Propyn-1-al + H2O + NAD <-> Propynoate + NADH + 2 H+  (cytosol)
   Genes: buy:D8S85_09550

31. (S)-2-Aceto-2-hydroxybutanoate pyruvate-lyase (carboxylating), EC 2.2.1.6
   2-Oxobutyrate + 2-Hydroxyethyl-ThPP <-> 2-Aceto-2-hydroxybutanoate + TPP  (cytosol)
   Genes: ald:GFH31_04225 or ald:GFH31_04230

32. (S)-2-Acetolactate pyruvate-lyase (carboxylating), EC 2.2.1.6
   2-Hydroxyethyl-ThPP + Pyruvate <-> (2S)-2-hydroxy-2-methyl-3-oxobutanoate + TPP  (cytosol)
   Genes: ald:GFH31_04225 or ald:GFH31_04230

33. 2-Acetolactate pyruvate-lyase (carboxylating), EC 2.2.1.6
   Pyruvate + 2-Hydroxyethyl-ThPP <-> TPP + ALCTT  (cytosol)
   Genes: ald:GFH31_04225 or ald:GFH31_04230

34. NADH:(quinone-acceptor) oxidoreductase, EC 1.6.5.2
   Vitamin K + NADH + H+ <-> Reduced Vitamin K + NAD  (cytosol)
   Genes: paln:B0W48_01765

35. Purine-Nucleoside:Phosphate Ribosyltransferase, EC 2.4.2.1
   Purine + Ribose 1-phosphate -> Nebularine + Phosphate  (cytosol)
   Genes: ald:GFH31_07835

36. [enzyme]-S-sulfanylcysteine:tRNA-uridine sulfurtransferase(ATP-hydrolysing), EC 2.8.1.4
   tRNA uridine + C15812 + ATP <-> tRNA containing s2U + C15811 + PPi + AMP  (cytosol)
   Genes: ald:GFH31_09170 or ald:GFH31_05105

37. Protein N6 Octanoyl Lysine Sulfur Sulfurtransferase
   2 S + S-Adenosyl-L-methionine + Protein N6-(octanoyl)lysine <-> Protein N6-(lipoyl)lysine + L-Methionine + H+ + 5'-Deoxyadenosine  (cytosol)
   Genes: ald:GFH31_07390

38. Diphthine:ammonia ligase (ADP-forming), EC 6.3.1.14, 6.3.2.22
   Diphthine + ATP + NH3 <-> Diphthamide + ADP + Phosphate + H+  (cytosol)
   Genes: deo:CAY53_01725

39. R05617_c
   37 1-4-Dihydroxy-2-naphthoate + 14 Farnesylfarnesylgeraniol <-> 27 CO2 + 14 PPi + 135 H+ + 47 2dmmq7  (cytosol)
   Genes: bdo:EL88_20100

40. tRNA containing 5-carboxymethylaminomethyl-2-thiouridine:oxygenoxidoreductase, EC 1.5.3.-
   tRNA containing cnm5s2U + H2O + O2 <-> Glyoxalate + tRNA containing 5-aminomethyl-2-thiouridine + H2O2  (cytosol)
   Genes: rsy:RSUY_20480

41. S-adenosyl-L-methionine:tRNA 5-methylaminomethyl-2-thiouridinemethyltransferase, EC 2.1.1.61
   tRNA containing 5-aminomethyl-2-thiouridine + S-Adenosyl-L-methionine <-> tRNA containing 5-methylaminomethyl-2-thiouridylate + S-Adenosyl-homocysteine + H+  (cytosol)
   Genes: rsy:RSUY_20480

42. Udp Glucose Nad 6 Oxidoreductase
   H2O + NAD + UDP-glucose -> NADH + 4 H+ + UDPglucuronate  (cytosol)
   Genes: pru:PRU_1769 or ald:GFH31_07260

43. CTP:tRNA cytidylyltransferase, EC 2.7.7.72
   tRNA with a 3' cytidine + CTP <-> tRNA with a 3' CC + PPi + H+  (cytosol)
   Genes: gfo:GFO_2283

44. ATP:tRNA adenylyltransferase, EC 2.7.7.72
   tRNA with a 3' CC + ATP <-> tRNA with a 3' CCA end + PPi + H+  (cytosol)
   Genes: gfo:GFO_2283

45. Atp:L-Selenomethione S-Adenosyltransferase, EC 2.5.1.6
   H2O + ATP + Selenomethionine <-> Se-Adenosylselenomethionine + Phosphate + PPi + H+  (cytosol)
   Genes: ald:GFH31_08270 or vbc:C5Q97_04190

46. ATP:N-acetyl-D-glucosamine 1-phosphotransferase, EC 2.7.1.162
   ATP + N-Acetyl-beta-D-glucosamine <-> 2-acetamido-2-deoxy-1-O-phosphonato-alpha-D-glucopyranose + ADP + H+  (cytosol)
   Genes: nen:NCHU2750_37500

47. ATP:N-acetyl-D-hexosamine 1-phosphotransferase, EC 2.7.1.162
   N-Acetyl-D-hexosamine + ATP <-> 2-acetamido-2-deoxy-1-O-phosphonato-alpha-D-glucopyranose + ADP + H+  (cytosol)
   Genes: tpy:CQ11_07085

48. Nicotinate Nucleotide Pyrophosphate Phosphoribosyltransferase Carboxylating
   3 Quinolinate + H+ + 5 PRPP -> 13 CO + 6 PPi + 3 Nicotinate ribonucleotide  (cytosol)
   Genes: ald:GFH31_04240

49. Se-Adenosylselenohomocysteine hydrolase, EC 3.3.1.1
   Se-Adenosylselenohomocysteine + H2O <-> Selenohomocysteine + Adenosine  (cytosol)
   Genes: osp:Odosp_1429 or ald:GFH31_07410

50. Fructokinase, EC 2.7.1.1, 2.7.1.4
   ATP + D-Fructose <-> ADP + H+ + D-fructose-6-phosphate  (cytosol)
   Genes: bdh:GV66_08625 or bme:BMEI1779

51. Histidinol dehydrogenase, EC 1.1.1.23
   H2O + 2 NAD + L-Histidinol <-> 2 NADH + 3 H+ + L-Histidine  (cytosol)
   Genes: tpi:TREPR_3204 or ald:GFH31_10320

52. biotin carboxylase, EC 6.3.4.14
   ATP + H2CO3 + Holo-[carboxylase] <-> Carboxybiotin-carboxyl-carrier protein + ADP + Phosphate + H+  (cytosol)
   Genes: ald:GFH31_02655

53. Cytochrome C Oxidase, EC 1.7.2.1, 1.9.3.1
   O2 + 4 H+ + 4 Cytochrome c2+ <-> 2 H2O + 4 Cytochrome c3+  (cytosol)
   Genes: hhy:Halhy_4875

54. rxn03282, EC 1.1.1.1
   5beta-Cholestane-3alpha,7alpha,26-triol + NAD <-> NADH + H+ + 3alpha,7alpha-Dihydroxy-5beta-cholestan-26-al  (cytosol)
   Genes: bfr:BF1290

55. 3alpha,7alpha-Dihydroxy-5beta-cholestan-26-al:NAD+ oxidoreductase, EC 1.2.1.3
   3alpha,7alpha-Dihydroxy-5beta-cholestan-26-al + H2O + NAD <-> 3alpha,7alpha-Dihydroxy-5beta-cholestanate + NADH + 2 H+  (cytosol)
   Genes: buy:D8S85_09550

56. diacylglycerol kinase (n-C14:0), EC 2.7.1.107
   1,2-Diacyl-sn-glycerol ditetradecanoyl + ATP <-> 1,2-ditetradecanoyl-sn-glycerol 3-phosphate + ADP  (cytosol)

57. Phospholipase A1 (phosphatidate, n-C14:0) (periplasm), EC 3.1.1.32
   H2O + 1,2-ditetradecanoyl-sn-glycerol 3-phosphate <-> 2-tetradecanoyl-sn-glycerol 3-phosphate + H+ + Myristic acid  (cytosol)

58. Lysophospholipase L2 (2-acylglycerophosphotidate, n-C14:0), EC 3.1.1.5
   H2O + 2-tetradecanoyl-sn-glycerol 3-phosphate <-> 2 H+ + Glycerol-3-phosphate + Myristic acid  (cytosol)

59. Glycerol-3-Phosphate: Acyl-Coa Acyltransferase (16:0), EC 2.3.1.15
   H+ + Glycerol-3-phosphate + Palmitoyl-CoA <-> CoA + 1-hexadecanoyl-sn-glycerol 3-phosphate  (cytosol)

60. palmitoyl-1-acylglycerol-3-phosphate O-acyltransferase, EC 2.3.1.51
   1-hexadecanoyl-sn-glycerol 3-phosphate + Palmitoyl-CoA <-> 1,2-dihexadecanoyl-sn-glycerol 3-phosphate + CoA  (cytosol)

61. CDP-Diacylglycerol pyrophostatase (n-C16:0), EC 3.6.1.26
   CDP-1,2-dihexadecanoylglycerol + H2O <-> CMP + H+ + 1,2-dihexadecanoyl-sn-glycerol 3-phosphate  (cytosol)

62. diacylglycerol kinase (n-C16:0), EC 2.7.1.107
   ATP + 1,2-Diacyl-sn-glycerol dihexadecanoyl <-> ADP + 1,2-dihexadecanoyl-sn-glycerol 3-phosphate  (cytosol)

63. Phosphatidylglycerol synthase (n-C14:0), EC 2.7.8.5
   CDP-1,2-ditetradecanoylglycerol + Glycerol-3-phosphate <-> Phosphatidylglycerophosphate ditetradecanoyl + CMP  (cytosol)

64. Lipid composition
   0.005 Phosphatidylglycerophosphate dihexadecanoyl + 0.005 Diglucosyl-1,2 dipalmitoylglycerol + 0.005 Diglucosyl-1,2 dimyristoylglycerol + 0.005 Phosphatidylglycerophosphate ditetradecanoyl + 0.005 Phosphatidylglycerol dioctadecanoyl + 0.005 Monoglucosyl-1,2 dipalmitoylglycerol + 0.005 Monoglucosyl-1,2 dimyristoylglycerol -> Lipid  (cytosol)

65. Phosphatidylglycerol synthase (n-C16:0), EC 2.7.8.5
   Glycerol-3-phosphate + CDP-1,2-dihexadecanoylglycerol <-> CMP + Phosphatidylglycerophosphate dihexadecanoyl  (cytosol)

66. CDP-Diacylglycerol pyrophostatase (n-C14:0), EC 3.6.1.26
   CDP-1,2-ditetradecanoylglycerol + H2O <-> CMP + H+ + 1,2-ditetradecanoyl-sn-glycerol 3-phosphate  (cytosol)

67. Palmitoyl-CoA desaturase (n-C16:0CoA -> n-C16:1CoA)
   NADPH + O2 + 2 H+ + Palmitoyl-CoA <-> 2 H2O + NADP + Hexadecenoyl-CoA  (cytosol)

68. Fatty acid oxidation (double bond on even num. carbon), peroxisomal
   Hexadecenoyl-CoA + 7 H2O + 7 NAD + NADPH + 7 O2 + 7 CoA <-> 7 NADH + NADP + 8 Acetyl-CoA + 7 H2O2 + 7 H+  (cytosol)

69. Fatty acid oxidation (tetradecanoate)
   6 NADH + PPi + AMP + 7 Acetyl-CoA + 7 H+ + 6 FADH2 -> Myristic acid + 6 H2O + ATP + 6 NAD + 7 CoA + 6 FAD  (cytosol)

70. Fatty acid oxidation (double bond on even num. carbon), peroxisomal
   Octadecenoyl-CoA + 8 H2O + 8 NAD + NADPH + 8 O2 + 8 CoA <-> 8 NADH + NADP + 9 Acetyl-CoA + 8 H2O2 + 8 H+  (cytosol)

71. B-Ketoacyl Synthetase (Palmitate, N-C16:0)
   14 NADPH + Acetyl-CoA + 20 H+ + 7 Malonyl-CoA -> 6 H2O + 14 NADP + 8 CoA + 7 CO2 + Palmitate  (cytosol)

72. Cofactor Pool
   0.005 BIOT + 0.005 PAN + 0.005 Pyridoxol + 0.005 Folate + 0.005 Nicotinamide + 0.005 ABEE + 0.005 Riboflavin + 0.005 Thiamin + 0.005 Co2+ + 0.005 Mn2+ + 0.005 Mg + 0.005 Na+ + 0.005 Ca2+ + 0.005 Fe2+ + 0.005 K+ + 0.005 Cl- + 0.005 Acetyl-CoA + 0.0005 CoA + 0.0005 FAD + 0.005 NAD + 0.005 NADH + 0.005 NADP + 0.005 NADPH + 0.005 ATP + 0.005 ADP + 0.5 Phosphate + 0.005 PPi + 0.005 GTP + 0.005 GDP -> Cofactor Pool  (cytosol)

73. myristoyl-UDP-glucosyltransferase (monoglucosyl)
   UDP-glucose + 1,2-Diacyl-sn-glycerol ditetradecanoyl <-> Monoglucosyl-1,2 dimyristoylglycerol + UDP  (cytosol)

74. myristoyl-UDP-glucosyltransferase (diglucosyl)
   UDP-glucose + Monoglucosyl-1,2 dimyristoylglycerol <-> UDP + Diglucosyl-1,2 dimyristoylglycerol  (cytosol)

75. palmitoyl-UDP-glucosyltransferase (monoglucosyl)
   1,2-Diacyl-sn-glycerol dihexadecanoyl + UDP-glucose <-> Monoglucosyl-1,2 dipalmitoylglycerol + UDP  (cytosol)

76. palmitoyl-UDP-glucosyltransferase (diglucosyl)
   UDP-glucose + Monoglucosyl-1,2 dipalmitoylglycerol <-> UDP + Diglucosyl-1,2 dipalmitoylglycerol  (cytosol)

77. para-aminobenzoate synthetase component II
   L-Glutamine + Chorismate -> Pyruvate + L-Glutamate + H+ + ABEE  (cytosol)

78. stearoyl-1-acylglycerol-3-phosphate O-acyltransferase, EC 2.3.1.51
   strcoa + 1-octadecanoyl-sn-glycerol 3-phosphate + H+ <-> CoA + 1,2-dioctadecanoyl-sn-glycerol 3-phosphate  (cytosol)

79. cardiolipin hydrolase (periplasm, n-C18:0)
   cardiolipin tetraoctadecanoyl + H2O <-> 1,2-dioctadecanoyl-sn-glycerol 3-phosphate + Phosphatidylglycerol dioctadecanoyl  (cytosol)

80. cardiolipin synthase (periplasmic, n-C18:0)
   2 Phosphatidylglycerol dioctadecanoyl <-> Glycerol + cardiolipin tetraoctadecanoyl  (cytosol)

81. protoporphyrinogen oxidase anaerobic
   ProtoporphyrinogenIX <-> 6 H+ + Protoporphyrin  (cytosol)

82. protoporphyrinogen oxidase (anaerobic), EC 1.3.3.4
   3 Fumarate + ProtoporphyrinogenIX <-> 3 Succinate + Protoporphyrin  (cytosol)

83. Protoporphyrinogen oxidase, EC 1.3.3.4
   3 O2 + 6 H+ + ProtoporphyrinogenIX <-> 6 H2O + Protoporphyrin  (cytosol)

84. stearoyl-CoA desaturase (n-C18:0CoA -> n-C18:1CoA)
   NADPH + O2 + 2 H+ + strcoa <-> 2 H2O + NADP + Octadecenoyl-CoA  (cytosol)

85. DNA replication
   dATP + 0.5 dCTP + TTP + 0.5 dGTP + 4 ATP + H2O -> DNA replication + 4 ADP + 4 Phosphate + PPi  (cytosol)

86. Sodium Pump, EC 3.6.3.9, 7.2.2.l
   H2O [extracellular] + ATP [cytosol] + 2 K+ [extracellular] + 3 Na+ [extracellular] <-> 2 K+ [cytosol] + ADP [cytosol] + Phosphate [cytosol] + H+ [cytosol] + 3 Na+ [cytosol]

87. RNA transcription
   0.5 CTP + 0.5 UTP + 2 ATP + 0.5 GTP + H2O -> RNA transcription + 2 ADP + 2 Phosphate + PPi  (cytosol)